Path2Models BMID000000140931: Carotenoid biosynthesis
Organism: Elusimicrobium minutum (strain Pei191)
4 reactions and 4 genes.
The model assigns no subsystems; reactions are grouped by the KEGG pathway of their KEGG reaction, so a group may be only a fragment of its pathway. Arrows are two-way because the pipeline did not curate directions.

1. Geranylgeranyl-diphosphate:geranylgeranyl-diphosphate geranylgeranyltransferase, EC 2.5.1.32, 2.5.1.99
   2 Geranylgeranyl diphosphate <-> diphosphate(3-) + (1R,2R,3R)-prephytoene diphosphate  (intracellular)
   Genes: Emin_0026
   KEGG R02065

2. prephytoene diphosphate:geranylgeranyl-diphosphate geranylgeranyltransferase, EC 2.5.1.32
   diphosphate(3-) + 15-cis-phytoene <-> (1R,2R,3R)-prephytoene diphosphate  (intracellular)
   Genes: Emin_0026
   KEGG R04218

3. prephytoene diphosphate:geranylgeranyl-diphosphate geranylgeranyltransferase, EC 2.5.1.32, 2.5.1.99
   diphosphate(3-) + all-trans-phytoene <-> (1R,2R,3R)-prephytoene diphosphate  (intracellular)
   Genes: Emin_0026
   KEGG R07270

4. farnesyl-diphosphate:farnesyl-diphosphate farnesyltransferase, EC 2.5.1.-, 2.5.1.103, 2.5.1.21, 2.5.1.96
   2 Farnesyl diphosphate <-> diphosphate(3-) + presqualene diphosphate  (intracellular)
   Genes: Emin_0169 or MetaCyc_GHM0_27_MONOMER or MetaCyc_GHM0_175_MONOMER
   KEGG R00702

Genes: Emin_0026, Emin_0169, MetaCyc_GHM0_27_MONOMER, MetaCyc_GHM0_175_MONOMER